De Novo Triacylglycerol Biosynthesis TG(22:0/20:2(11Z,14Z)/16:1(9Z)) (PW162946)

Organism: Bos taurus
Category: Metabolic
Propagated by homology from PW037112

Summary:
A triglyceride (TG, triacylglycerol, TAG, or triacylglyceride) is an ester derived from glycerol and three fatty acids. Triglycerides are the main constituents of body fat in humans and other animals, as well as vegetable fat. They are also present in the blood to enable the bidirectional transference of adipose fat and blood glucose from the liver, and are a major component of human skin oils. (Wikipedia) De novo biosynthesis of triglycerides is also known as the phosphatidic acid pathway, and it is mainly associated with the liver and adipose tissue. All membrane-localized enzymes are coloured dark green in the image. First, dihydroxyacetone phosphate (or glycerone phosphate) from glycolysis is used by the cytosolic enzyme glycerol-3-phosphate dehydrogenase [NAD(+)] to synthesize sn-glycerol 3-phosphate. Second, the mitochondrial outer membrane enzyme glycerol-3-phosphate acyltransferase esterifies an acyl-group to the sn-1 position of sn-glycerol 3-phosphate to form 1-acyl-sn-glycerol 3-phosphate (lysophosphatidic acid or LPA). The next three steps are localized to the endoplasmic reticulum membrane. The enzyme 1-acyl-sn-glycerol-3-phosphate acyltransferase converts LPA into phosphatidic acid (1,2-diacyl-sn-glycerol 3-phosphate) by esterifying an acyl-group to the sn-2 position of the glycerol backbone. Next, magnesium-dependent phosphatidate phosphatase catalyzes the conversion of phosphatidic acid into diacylglycerol. Last, the enzyme diacylglycerol O-acyltransferase synthesizes triacylglycerol from diacylglycerol and a fatty acyl-CoA.

Reactions among these elements:
1. Dihydroxyacetone phosphate + NADH => Glycerol 3-phosphate + NAD; enzyme: Glycerol-3-phosphate dehydrogenase [NAD(+)], cytoplasmic (GPD1)
2. Docosanoyl-CoA + Glycerol 3-phosphate => Coenzyme A + LysoPA(22:0/0:0); enzyme: Glycerol-3-phosphate acyltransferase (GNPAT)
3. LysoPA(22:0/0:0) + Eicosadienoyl-CoA => Coenzyme A + PA(22:0/20:2(11Z,14Z)); enzyme: 1-Acyl-sn-glycerol-3-phosphate acyltransferase
4. PA(22:0/20:2(11Z,14Z)) + Water => DG(22:0/20:2(11Z,14Z)/0:0) + Phosphate; enzyme: Phosphatidate phosphatase
5. DG(22:0/20:2(11Z,14Z)/0:0) + Palmitoleyl-CoA => TG(22:0/20:2(11Z,14Z)/16:1(9Z)) + Coenzyme A; enzyme: Diacylglycerol O-acyltransferase

Proteins:
Glycerol-3-phosphate dehydrogenase [NAD(+)], cytoplasmic (GPD1, Q5EA88)

Metabolites:
Coenzyme A; DG(22:0/20:2(11Z,14Z)/0:0); Dihydroxyacetone phosphate; Docosanoyl-CoA; Eicosadienoyl-CoA; Glycerol 3-phosphate; Hydrogen Ion; LysoPA(22:0/0:0); NAD; NADH; PA(22:0/20:2(11Z,14Z)); Palmitoleyl-CoA; Phosphate; TG(22:0/20:2(11Z,14Z)/16:1(9Z)); Water